Oxidative phosphorylation - Bacillus anthracis Vollum
KEGG pathway banv00190
Organism: Bacillus anthracis Vollum (Prokaryotes > Bacteria > Bacilli > Bacillus)
The steps and any description are KEGG's general ones. This genome's genes are matched to them by orthology.
Class: Metabolism > Energy metabolism

[Reactions]
* Succinate + Quinone => Fumarate + Hydroquinone. Quinone + Succinate <=> Hydroquinone + Fumarate (R02164, EC 1.3.5.1). Catalysed by succinate dehydrogenase flavoprotein subunit: sdhA (DJ46_3425); succinate dehydrogenase iron-sulfur subunit: DJ46_3424; succinate dehydrogenase cytochrome b subunit: sdhC (DJ46_3426).
* Ubiquinone + NADH + H+ => Ubiquinol + NAD+. Ubiquinone + NADH + H+ + 4 H+ <=> Ubiquinol + NAD+ + 4 H+ (R11945, EC 7.1.1.2). Catalysed by NADH-quinone oxidoreductase subunit A: ndhC (DJ46_4195); NADH-quinone oxidoreductase subunit B: DJ46_4194; NADH-quinone oxidoreductase subunit C: nuoC (DJ46_4193); NADH-quinone oxidoreductase subunit D: nuoD (DJ46_4192); NADH-quinone oxidoreductase subunit H: DJ46_4191; NADH-quinone oxidoreductase subunit I: DJ46_4190; NADH-quinone oxidoreductase subunit J: DJ46_4189; NADH-quinone oxidoreductase subunit K: DJ46_4188; NADH-quinone oxidoreductase subunit L: DJ46_4187; NADH-quinone oxidoreductase subunit M: DJ46_4186.

[Other genes on the map]
* yjlD (DJ46_3981): NADH dehydrogenase-like protein yjlD [K03885; EC 1.6.5.9]
* DJ46_3840: FAD dependent oxidoreductase family protein [K03885; EC 1.6.5.9]
* DJ46_3852: pyridine nucleotide-disulfide oxidoreductase family protein [K03885; EC 1.6.5.9]
* DJ46_365: rieske [2Fe-2S] domain protein [K03886; EC 7.1.1.8]
* qcrB (DJ46_366): menaquinol-cytochrome c reductase cytochrome b subunit [K03887; EC 7.1.1.8]
* DJ46_367: cytochrome c family protein [K03888; EC 7.1.1.8]
* cyoE (DJ46_2853): protoheme IX farnesyltransferase [K02257; EC 2.5.1.141]
* ctaF (DJ46_2849): cytochrome c oxidase, subunit IVB [K02277; EC 7.1.1.9]
* ctaE (DJ46_2850): cytochrome c oxidase subunit 3 [K02276; EC 7.1.1.9]
* ctaD (DJ46_2851): cytochrome c oxidase, subunit I [K02274; EC 7.1.1.9]
* coxB (DJ46_2852): cytochrome c oxidase, subunit II [K02275; EC 7.1.1.9]
* ctaA (DJ46_2854): heme A synthase [K02259; EC 1.17.99.9]
* qoxD (DJ46_5158): cytochrome aa3 quinol oxidase, subunit IV [K02829; EC 7.1.1.5]
* qoxC (DJ46_5159): cytochrome aa3 quinol oxidase, subunit III [K02828; EC 7.1.1.5]
* qoxB (DJ46_5160): cytochrome aa3 quinol oxidase, subunit I [K02827; EC 7.1.1.5]
* qoxA (DJ46_5161): cytochrome aa3 quinol oxidase, subunit II [K02826; EC 7.1.1.5]
* DJ46_751: bacterial Cytochrome Ubiquinol Oxidase family protein [K00425; EC 7.1.1.7]
* DJ46_4117: bacterial Cytochrome Ubiquinol Oxidase family protein [K00425; EC 7.1.1.7]
* DJ46_3708: bacterial Cytochrome Ubiquinol Oxidase family protein [K00425; EC 7.1.1.7]
* cydB (DJ46_752): cytochrome d ubiquinol oxidase, subunit II [K00426; EC 7.1.1.7]
* DJ46_4118: cytochrome oxidase subunit II family protein [K00426; EC 7.1.1.7]
* DJ46_2888: putative membrane protein [K00426; EC 7.1.1.7]
* cydB (DJ46_3709): cytochrome d ubiquinol oxidase, subunit II [K00426; EC 7.1.1.7]
* atpA (DJ46_4202): ATP synthase F1, alpha subunit [K02111; EC 7.1.2.2, 7.2.2.1]
* atpD (DJ46_4200): ATP synthase F1, beta subunit [K02112; EC 7.1.2.2, 7.2.2.1]
* atpG (DJ46_4201): ATP synthase F1, gamma subunit [K02115]
* atpH (DJ46_4203): ATP synthase F1, delta subunit [K02113]
* atpC (DJ46_4199): ATP synthase F1, epsilon subunit [K02114]
* atpB (DJ46_4206): ATP synthase F0, A subunit [K02108]
* atpF (DJ46_4204): ATP synthase F0, B subunit [K02109]
* atpE (DJ46_4205): ATP synthase F0, C subunit [K02110]
* ppaC (DJ46_1601): manganese-dependent inorganic pyrophosphatase [K15986; EC 3.6.1.1]
* ppaX (DJ46_4055): pyrophosphatase ppaX [K06019; EC 3.6.1.1]
* ppk1 (DJ46_2903): polyphosphate kinase 1 [K00937; EC 2.7.4.1]

[Modules complete in this genome]
* Cytochrome bc1 complex respiratory unit (M00151)
* Cytochrome c oxidase, prokaryotes (M00155)
* Cytochrome aa3-600 menaquinol oxidase (M00416)
* F-type ATPase, prokaryotes and chloroplasts (M00157)
